One subsystem of CP045359 (sDiegoMart/coralme), a genome-scale metabolic model of an organism or community that the file does not name: 8 reactions and 12 genes.
The model file names no subsystems; reactions are grouped by the subsystem or pathway that their identifiers have in BiGG, VMH, KEGG or MetaCyc, so a group may be only a fragment of its pathway.

1. Phosphoglycerate dehydrogenase, EC 1.1.1.95
   NAD+ + 3-Phospho-D-glycerate => H+ + NADH + 3-Phosphohydroxypyruvate  (cytosol)
   Genes: G_PA14_04110
   Rhea 12641, 12642; KEGG R01513; MetaNetX MNXR102527

2. Phosphoserine phosphatase (L-serine), EC 3.1.3.3
   H2O + O-Phospho-L-serine => Phosphate + L-Serine  (cytosol)
   Genes: G_PA14_65560
   Rhea 21208, 21209; KEGG R00582; MetaNetX MNXR103260

3. Glycine hydroxymethyltransferase, reversible, EC 2.1.2.1
   L-Serine + 5,6,7,8-Tetrahydrofolate <=> H2O + Glycine + 5,10-Methylenetetrahydrofolate  (cytosol)
   Genes: G_PA14_71460 or G_PA14_33010 or G_PA14_60890
   Rhea 15481, 15482; KEGG R00945; MetaNetX MNXR100142

4. L-serine dehydrogenase, EC 1.1.1.276, 1.1.1.313
   NADP+ + L-Serine <=> H+ + NADPH + 2-Aminomalonate semialdehyde  (cytosol)
   Genes: G_PA14_64840
   Rhea 21596, 21597; KEGG R06126; MetaNetX MNXR101242

5. L-serine deaminase, EC 4.3.1.15, 4.3.1.17, 4.3.1.19
   L-Serine => Ammonium + Pyruvate  (cytosol)
   Genes: G_PA14_33030
   Rhea 19169, 19170; KEGG R00220, R00223; MetaNetX MNXR104339

6. Sarcosine oxidase, EC 1.5.3.1
   H2O + O2 + Sarcosine => Hydrogen peroxide + Formaldehyde + Glycine  (cytosol)
   Genes: G_PA14_71470 and G_PA14_71490 and G_PA14_71500 and G_PA14_71510
   Rhea 13313, 13314; KEGG R00610; MetaNetX MNXR104272

7. D-serine deaminase, EC 4.3.1.18
   D-Serine => Ammonium + Pyruvate  (cytosol)
   Genes: G_PA14_20650
   Rhea 13977, 13978; KEGG R00221; MetaNetX MNXR104338

8. (S)-alpha-hydroxyglutarate dehydrogenase, EC 1.1.1.272, 1.1.1.399
   NAD+ + (S)-2-Hydroxyglutarate <=> H+ + NADH + 2-Oxoglutarate  (cytosol)
   Genes: G_PA14_04110
   MetaNetX MNXR95630

Subsystem: Glycine and Serine Metabolism